Amino sugar and nucleotide sugar metabolism in an organism or community that the file does not name
Subsystem of Model Exported from COBRA Toolbox (jensenlab/BacterAI), a genome-scale metabolic model of an organism or community that the file does not name. It holds 8 reactions and 8 genes.
The model file names no subsystems; reactions are grouped by the subsystem or pathway that their identifiers have in BiGG, VMH, KEGG or MetaCyc, so a group may be only a fragment of its pathway.

1. N-Acetyl-D-glucosamine-6-phosphate amidohydrolase, EC 3.5.1.25
   H2O + N-Acetyl-D-glucosamine 6-phosphate → Acetate + D-Glucosamine phosphate  (cytosol)
   Genes: SMU_435

2. D-Glucosamine-6-phosphate ketol-isomerase(deaminating), EC 3.5.99.6
   H2O + D-Glucosamine phosphate → Ammonium + D-fructose-6-phosphate  (cytosol)
   Genes: SMU_636

3. D-Glucosamine 1-phosphate 1,6-phosphomutase, EC 5.4.2.10
   D-Glucosamine phosphate ⇌ D-Glucosamine1-phosphate  (cytosol)
   Genes: SMU_1426c

4. Acetyl-CoA:D-glucosamine-1-phosphate N-acetyltransferase, EC 2.3.1.157
   Acetyl-CoA + D-Glucosamine1-phosphate → CoA + H+ + N-Acetyl-D-glucosamine1-phosphate  (cytosol)
   Genes: SMU_1635

5. UTP:N-acetyl-alpha-D-glucosamine-1-phosphate uridylyltransferase, EC 2.7.7.23
   UTP + N-Acetyl-D-glucosamine1-phosphate → PPi + UDP-N-acetylglucosamine  (cytosol)
   Genes: SMU_1635

6. UDP-N-acetyl-D-glucosamine 2-epimerase, EC 5.1.3.14
   UDP-N-acetylglucosamine ⇌ UDP-N-acetyl-D-mannosamine  (cytosol)
   Genes: SMU_1437

7. Phosphoenolpyruvate:UDP-N-acetyl-D-glucosamine, EC 2.5.1.7
   UDP-N-acetylglucosamine + Phosphoenolpyruvate → Phosphate + UDP-N-acetylglucosamine enolpyruvate  (cytosol)
   Genes: SMU_1525 or SMU_1572

8. UDP-N-acetylmuramate:NADP+ oxidoreductase, EC 1.3.1.98
   NADPH + H+ + UDP-N-acetylglucosamine enolpyruvate → NADP + UDP-MurNAc  (cytosol)
   Genes: SMU_972

Genes: SMU_1635, SMU_1437, SMU_1525, SMU_1572, SMU_636, SMU_1426c, SMU_972, SMU_435